# Cardiolipin Biosynthesis CL(22:5(7Z,10Z,13Z,16Z,19Z)/18:4(6Z,9Z,12Z,15Z)/20:3(11Z,14Z,17Z)/20:2(11Z,14Z)) (SMP0244945)

Organism: Homo sapiens
Category: Metabolite Pathway / Metabolic

## Summary
Cardiolipin (CL) is an important component of the inner mitochondrial membrane where it constitutes about 20% of the total lipid composition. It is essential for the optimal function of numerous enzymes that are involved in mitochondrial energy metabolism (Wikipedia). Cardiolipin biosynthesis occurs mainly in the mitochondria, but there also exists an alternative synthesis route for CDP-diacylglycerol that takes place in the endoplasmic reticulum. This second route may supplement this pathway. All membrane-localized enzymes are coloured dark green in the image. First, dihydroxyacetone phosphate (or glycerone phosphate) from glycolysis is used by the cytosolic enzyme glycerol-3-phosphate dehydrogenase [NAD(+)] to synthesize sn-glycerol 3-phosphate. Second, the mitochondrial outer membrane enzyme glycerol-3-phosphate acyltransferase esterifies an acyl-group to the sn-1 position of sn-glycerol 3-phosphate to form 1-acyl-sn-glycerol 3-phosphate (lysophosphatidic acid or LPA). Third, the enzyme 1-acyl-sn-glycerol-3-phosphate acyltransferase converts LPA into phosphatidic acid (PA or 1,2-diacyl-sn-glycerol 3-phosphate) by esterifying an acyl-group to the sn-2 position of the glycerol backbone. PA is then transferred to the inner mitochondrial membrane to continue cardiolipin synthesis. Fourth, magnesium-dependent phosphatidate cytidylyltransferase catalyzes the conversion of PA into CDP-diacylglycerol. Fifth, CDP-diacylglycerol--glycerol-3-phosphate 3-phosphatidyltransferase synthesizes phosphatidylglycerophosphate (PGP). Sixth, phosphatidylglycerophosphatase and protein-tyrosine phosphatase dephosphorylates PGP to form phosphatidylglycerol (PG). Last, cardiolipin synthase catalyzes the synthesis of cardiolipin by transferring a phosphatidyl group from a second CDP-diacylglycerol to PG. It requires a divalent metal cation cofactor.

## Proteins
Glycerol-3-phosphate dehydrogenase [NAD(+)], cytoplasmic (GPD1, P21695); 1-Acyl-sn-glycerol-3-phosphate acyltransferase epsilon (AGPAT5, Q9NUQ2); Phosphatidate cytidylyltransferase 2 (CDS2, O95674); CDP-diacylglycerol--glycerol-3-phosphate 3-phosphatidyltransferase, mitochondrial (PGS1, Q32NB8); Phosphatidylglycerophosphatase and protein-tyrosine phosphatase 1 (PTPMT1, Q8WUK0); Cardiolipin synthase (CRLS1, Q9UJA2); Glycerol-3-phosphate acyltransferase

## Genes in the diagram
GPAM

## Metabolites
Clupanodonoyl-CoA; Coenzyme A; Cytidine monophosphate; Cytidine triphosphate; Dihydroxyacetone phosphate; Glycerol 3-phosphate; Hydrogen Ion; LysoPA(22:5(7Z,10Z,13Z,16Z,19Z)/0:0); NAD; NADH; PA(22:5(7Z,10Z,13Z,16Z,19Z)/18:4(6Z,9Z,12Z,15Z)); PG(16:0/16:0); Phosphate; Pyrophosphate; Stearidonoyl-CoA; Water

## Reactions among these elements
1. Dihydroxyacetone phosphate + NADH => Glycerol 3-phosphate + NAD; catalyst: Glycerol-3-phosphate dehydrogenase [NAD(+)], cytoplasmic (GPD1)
2. Clupanodonoyl-CoA + Glycerol 3-phosphate => Coenzyme A + LysoPA(22:5(7Z,10Z,13Z,16Z,19Z)/0:0); catalyst: Glycerol-3-phosphate acyltransferase (GPAM)

## References
PMID 16678169, PMID 21173190, PMID 22409430, PMID 16460752, PMID 24549054, PMID 7772607, PMID 14702039, PMID 17974005